One subsystem of CHCC5614 (Chrats-Melkonian/mi_cheese), a genome-scale metabolic model of an organism or community that the file does not name: 3 reactions and 5 genes.
The model file names no subsystems; reactions are grouped by the subsystem or pathway that their identifiers have in BiGG, VMH, KEGG or MetaCyc, so a group may be only a fragment of its pathway.

1. 6-phospho-beta-galactosidase
   H2O + Lactose-6-phosphate → D-Glucose + D-Galactose 6-phosphate  (cytosol)
   Genes: CHCC5614_ID_75_2

2. Galactose-6-phosphate isomerase
   D-Galactose 6-phosphate ⇌ D-Tagatose 6-phosphate  (cytosol)
   Genes: CHCC5614_ID_75_7 and CHCC5614_ID_75_8

3. Galactose 1 phosphate uridylyltransferase, EC 2.7.7.64
   Alpha-D-Galactose 1-phosphate + H+ + UTP ⇌ Diphosphate + UDPgalactose  (cytosol)
   Genes: CHCC5614_ID_27_13 or CHCC5614_ID_29_56

Subsystem: Galactose metabolism